limonene degradation IV (anaerobic) in an organism or community that the file does not name
Subsystem of protein (wtscott31/megasphaera-mjr8396c-gem), a genome-scale metabolic model of an organism or community that the file does not name. It holds 25 reactions and 1 gene.

reaction | equation | compartment | EC | gene rule | PMID
2,5-dioxopentanoate:NADP+ 5-oxidoreductase | H2O + NADP + 2,5-Dioxopentanoate ⇌ 2 H+ + NADPH + 2-Oxoglutarate | cytosol | 1.2.1.3 | WP_038444075.1 | -
Acetaldehyde:NAD+ oxidoreductase | H2O + NAD + Acetaldehyde → 2 H+ + NADH + Acetate | cytosol | 1.2.1.3 | WP_038444075.1 | -
3-aminopropanal:NAD+ oxidoreductase | 2 H+ + NADH + beta-Alanine ⇌ H2O + NAD + 3-Aminopropanal | cytosol | 1.2.1.3 | WP_038444075.1 | -
D-Glyceraldehyde:NAD+ oxidoreductase | H2O + NAD + D-Glyceraldehyde → 2 H+ + NADH + Glycerate | cytosol | 1.2.1.3 | WP_038444075.1 | -
4-Aminobutyraldehyde:NAD+ oxidoreductase | H2O + NADP + 4-Aminobutanal → 2 H+ + NADPH + GABA | cytosol | 1.2.1.3 | WP_038444075.1 | -
4-aminobutanal:NAD+ 1-oxidoreductase | H2O + NAD + 4-Aminobutanal → 2 H+ + NADH + GABA | cytosol | 1.2.1.3 | WP_038444075.1 | -
Indole-3-acetaldehyde:NAD+ oxidoreductase | H2O + NAD + Indoleacetaldehyde ⇌ 2 H+ + NADH + Indoleacetate | cytosol | 1.2.1.3 | WP_038444075.1 | -
2-Propyn-1-al:NAD+ oxidoreductase | H2O + NAD + 2-Propyn-1-al ⇌ 2 H+ + NADH + Propynoate | cytosol | 1.2.1.3 | WP_038444075.1 | -
D-Glucuronolactone:NAD+ oxidoreductase | 2 H2O + NAD + Glucurone → 3 H+ + NADH + D-Glucarate | cytosol | 1.2.1.3 | WP_038444075.1 | -
4-Trimethylammoniobutanal:NAD+ 1-oxidoreductase | H2O + NAD + 4-Trimethylammoniobutanal ⇌ 2 H+ + NADH + gamma-butyrobetaine | cytosol | 1.2.1.3 | WP_038444075.1 | -
3,4-Dihydroxyphenylacetaldehyde:NAD+ oxidoreductase | H2O + NAD + Protocatechuatealdehyde ⇌ 2 H+ + NADH + Homoprotocatechuate | cytosol | 1.2.1.3 | WP_038444075.1 | -
(S)-Methylmalonate semialdehyde:NAD+ oxidoreductase | H2O + NAD + 3-Oxo-2-methylpropanoate ⇌ 2 H+ + NADH + Methylmalonate | cytosol | 1.2.1.3 | WP_038444075.1 | -
Imidazole acetaldehyde:NAD+ oxidoreductase | H2O + NAD + Imidazole acetaldehyde ⇌ 2 H+ + NADH + 4-Imidazoleacetate | cytosol | 1.2.1.3 | WP_038444075.1 | -
3alpha,7alpha-Dihydroxy-5beta-cholestan-26-al:NAD+ oxidoreductase | H2O + NAD + 3alpha,7alpha-Dihydroxy-5beta-cholestan-26-al ⇌ 2 H+ + NADH + 3alpha,7alpha-Dihydroxy-5beta-cholestanate | cytosol | 1.2.1.3 | WP_038444075.1 | -
3,4-Dihydroxymandelaldehyde:NAD+ oxidoreductase | H2O + NAD + 3,4-Dihydroxymandelaldehyde ⇌ 2 H+ + NADH + Dihydroxymandelic acid | cytosol | 1.2.1.3 | WP_038444075.1 | -
3-Methoxy-4-hydroxyphenylglycolaldehyde:NAD+ oxidoreductase | H2O + NAD + 3-Methoxy-4-hydroxyphenylglycolaldehyde ⇌ 2 H+ + NADH + Vanillylmandelic acid | cytosol | 1.2.1.3 | WP_038444075.1 | -
5-Hydroxyindoleacetaldehyde:NAD+ oxidoreductase | H2O + NAD + 5-Hydroxyindoleacetaldehyde ⇌ 2 H+ + NADH + 5-Hydroxyindoleacetate | cytosol | 1.2.1.3 | WP_038444075.1 | -
N4-Acetylaminobutanal:NAD+ oxidoreductase | H2O + NAD + N4-Acetylaminobutanal ⇌ 2 H+ + NADH + 4-Acetamidobutanoate | cytosol | 1.2.1.3 | WP_038444075.1 | -
Chloroacetaldehyde:NAD+ oxidoreductase | H2O + NAD + 2-Chloroethanal ⇌ 2 H+ + NADH + Chloroacetic acid | cytosol | 1.2.1.3 | WP_038444075.1 | -
Aldehyde:NAD+ oxidoreductase | H2O + NAD + Perillaldehyde ⇌ 2 H+ + NADH + Perillic acid | cytosol | 1.2.1.3 | WP_038444075.1 | -
1-octanal dehydrogenase (NAD+) | H2O + NAD + octanal ⇌ 2 H+ + NADH + octanoate | cytosol | 1.2.1.3 | WP_038444075.1 | -
fatty aldehyde dehydrogenase | H2O + NAD + 1-Octanal ⇌ 2 H+ + NADH + octanoate | cytosol | 1.2.1.3 | WP_038444075.1 | -
aldehyde dehydrogenase, putative / antiquitin, putative | H2O + NADP + Acetaldehyde → 2 H+ + NADPH + Acetate | cytosol | 1.2.1.3 | WP_038444075.1 | -
3-Butyn-1-al:NAD+ oxidoreductase | H2O + NAD + 3-Butyn-1-al ⇌ 2 H+ + NADH + 3-Butynoate | cytosol | 1.2.1.3 | WP_038444075.1 | -
ALDEHYDE DEHYDROGENASE | H2O + NAD + 2-Oxopropanal → 2 H+ + Pyruvate + NADH | cytosol | 1.2.1.3 | WP_038444075.1 | -